Urea cycle/amino group metabolism in Homo sapiens
Subsystem of SK_MEL_28_Zielinski_2017_core (PhysiCelldFBA/dfba_sbml_models), a genome-scale metabolic model of Homo sapiens. It holds 8 reactions and 6 genes.
The model file names no subsystems; reactions are grouped by the subsystem or pathway that their identifiers have in BiGG, VMH, KEGG or MetaCyc, so a group may be only a fragment of its pathway.

- L-Arginine + H2O -> Ornithine + Urea in the mitochondrion. arginase (m) (EC 3.5.3.1), encoded by ARG2.
- Carbamoyl phosphate + Ornithine -> L-Citrulline + H+ + Phosphate in the mitochondrion. ornithine carbamoyltransferase, irreversible (EC 2.1.3.3), encoded by OTC.
- 2-Oxoglutarate + Ornithine <-> L-Glutamate + L-Glutamate 5-semialdehyde in the mitochondrion. ornithine transaminase reversible (m) (EC 2.6.1.13), encoded by OAT.
- ATP + L-Glutamate -> ADP + L-Glutamate 5-phosphate in the mitochondrion. glutamate 5-kinase (m) (EC 2.7.2.11), encoded by ALDH18A1.
- L-Glutamate 5-phosphate + H+ + NADPH -> L-Glutamate 5-semialdehyde + NADP+ + Phosphate in the mitochondrion. glutamate-5-semialdehyde dehydrogenase (m) (EC 1.2.1.41), encoded by ALDH18A1.
- Urea [cytosol] <-> Urea [mitochondrion]. Urea transport via diffusion, encoded by AQP9.
- L-Arginine + Glycine <-> Guanidinoacetate + Ornithine in the cytosol. glycine amidinotransferase (c) (EC 2.1.4.1), encoded by GATM.
- CO2 + H2O <-> H+ + Bicarbonate in the mitochondrion. HCO3 equilibration reaction (EC 4.2.1.1), no gene assigned.

Genes: ARG2, ALDH18A1, GATM, OTC, OAT, AQP9